Galactose metabolism in Klebsiella pneumoniae subsp. pneumoniae NTUH-K2044
Subsystem of Path2Models BMID000000140219, a genome-scale metabolic model of Klebsiella pneumoniae subsp. pneumoniae NTUH-K2044. It holds 31 reactions and 30 genes.
The model assigns no subsystems; reactions are grouped by the KEGG pathway of their KEGG reaction, so a group may be only a fragment of its pathway. Arrows are two-way because the pipeline did not curate directions.

reaction | equation | compartment | EC | gene rule | PMID
alpha-D-Glucose 1-phosphate 1,6-phosphomutase | alpha-D-glucose 6-phosphate(2-) <-> alpha-D-glucose 1-phosphate(2-) | intracellular | 5.4.2.10, 5.4.2.2, 5.4.2.5, 5.4.2.6, 5.4.2.8 | KP1_1664 | -
UTP:alpha-D-glucose-1-phosphate uridylyltransferase | H(+) + diphosphate(3-) + UDP-D-glucose(2-) <-> H(+) + UTP (3-) + alpha-D-glucose 1-phosphate(2-) | intracellular | 2.7.7.9 | KP1_3315 or KP1_3726 | -
UDP-glucose:alpha-D-galactose-1-phosphate uridylyltransferase | alpha-D-galactose 1-phosphate(2-) + UDP-D-glucose(2-) <-> alpha-D-glucose 1-phosphate(2-) + UDP-alpha-D-galactose | intracellular | 2.7.7.12 | KP1_1716 | -
UDP-glucose 4-epimerase | UDP-D-glucose(2-) <-> UDP-alpha-D-galactose | intracellular | 5.1.3.2 | KP1_1717 | -
UTP:alpha-D-galactose-1-phosphate uridylyltransferase | H(+) + diphosphate(3-) + UDP-alpha-D-galactose <-> H(+) + UTP (3-) + alpha-D-galactose 1-phosphate(2-) | intracellular | 2.7.7.10 | KP1_1716 | -
ATP:D-galactose 1-phosphotransferase | H(+) + alpha-D-galactose 1-phosphate(2-) + ADP <-> ATP + D-galactopyranose | intracellular | 2.7.1.6 | KP1_1715 | -
R03634 | raffinose + D-galactopyranose <-> stachyose + H2O | intracellular | 3.2.1.22 | KP1_0062 or KP1_0371 | -
Stachyose fructohydrolase | stachyose + H2O <-> beta-D-fructofuranose + manninotriose | intracellular | 3.2.1.26 | KP1_1429 or KP1_4536 | -
R05549 | melibiose + D-galactopyranose <-> manninotriose + H2O | intracellular | 3.2.1.22 | KP1_0062 or KP1_0371 | -
sucrose glucohydrolase | sucrose + H2O <-> beta-D-fructofuranose + D-glucopyranose | intracellular | 3.2.1.10, 3.2.1.20, 3.2.1.26, 3.2.1.48 | KP1_1205 or KP1_1811 | -
Raffinose fructohydrolase | H2O + raffinose <-> melibiose + beta-D-fructofuranose | intracellular | 3.2.1.26 | KP1_1429 or KP1_4536 | -
melibiose galactohydrolase | melibiose + H2O <-> D-glucopyranose + D-galactopyranose | intracellular | 3.2.1.20, 3.2.1.22 | KP1_0062 or KP1_0371 | -
Raffinose galactohydrolase | H2O + raffinose <-> sucrose + D-galactopyranose | intracellular | 3.2.1.22 | KP1_0062 or KP1_0371 | -
Galactosylglycerol galactohydrolase | H2O + 3-beta-D-galactosyl-sn-glycerol <-> alditol + D-galactopyranose | intracellular | 3.2.1.22 | KP1_0062 or KP1_0371 | -
Epimelibiose galactohydrolase | H2O + Epimelibiose <-> D-mannopyranose + D-galactopyranose | intracellular | 3.2.1.22 | KP1_0062 or KP1_0371 | -
Melibiitol galactohydrolase | H2O + 1-O-β-D-glucopyranosyl-D-mannitol <-> D-glucitol + D-galactopyranose | intracellular | 3.2.1.22 | KP1_0062 or KP1_0371 | -
3-O-alpha-D-Galactosyl-1D-myo-inositol galactohydrolase | H2O + alpha-D-galactosyl-(1->3)-1D-myo-inositol <-> myo-inositol + D-galactopyranose | intracellular | 3.2.1.22 | KP1_0062 or KP1_0371 | -
Lactose galactohydrolase | H2O + lactose <-> D-galactopyranose + alpha-D-glucose | intracellular | 3.2.1.108, 3.2.1.23 | KP1_2639 | -
ATP:alpha-D-glucose 6-phosphotransferase | H(+) + alpha-D-glucose 6-phosphate(2-) + ADP <-> ATP + alpha-D-glucose | intracellular | 2.7.1.1, 2.7.1.2 | KP1_3989 | -
alpha-D-Glucose 6-phosphate phosphohydrolase | H2O + alpha-D-glucose 6-phosphate(2-) <-> phosphate + alpha-D-glucose | intracellular | 3.1.3.9 | KP1_3989 | -
Galactan galactohydrolase | H2O + galactan <-> galactan + D-galactopyranose | intracellular | 3.2.1.23 | KP1_1306 or KP1_2639 | -
UTP:D-Tagatose 6-phosphate 1-phosphotransferase | 2 H(+) + D-tagatose 1,6-bisphosphate + UDP <-> UTP (3-) + D-tagatofuranose 6-phosphate(2-) | intracellular | 2.7.1.11 | KP1_0050 or KP1_0082 or KP1_3290 or KP1_4848 | -
Galactitol-1-phosphate:NAD oxidoreductase | H(+) + NADH(2-) + D-tagatofuranose 6-phosphate(2-) <-> galactitol 1-phosphate + NAD(+) | intracellular | 1.1.1.-, 1.1.1.251 | KP1_4855 | -
Protein-N(pai)-phosphohistidine:sugar N(pai)-phosphotransferase | 2 H(+) + galactitol 1-phosphate + Protein histidine <-> galactitol + Protein N(pi)-phospho-L-histidine | intracellular | 2.7.1.69 | KP1_1108 or KP1_4852 or KP1_4853 or KP1_4854 | -
ATP:D-tagatose-6-phosphate 1-phosphotransferase | H(+) + D-tagatose 1,6-bisphosphate + ADP <-> ATP + D-tagatofuranose 6-phosphate(2-) | intracellular | 2.7.1.11, 2.7.1.144, 2.7.1.145, 2.7.1.56 | KP1_0050 or KP1_0082 or KP1_3290 or KP1_4848 | -
CTP:D-Tagatose 6-phosphate 1-phosphotransferase | 2 H(+) + D-tagatose 1,6-bisphosphate + CDP <-> CTP(3-) + D-tagatofuranose 6-phosphate(2-) | intracellular | 2.7.1.11 | KP1_0050 or KP1_0082 or KP1_3290 or KP1_4848 | -
ITP:D-Tagatose 6-phosphate 1-phosphotransferase | 2 H(+) + D-tagatose 1,6-bisphosphate + IDP <-> ITP(3-) + D-tagatofuranose 6-phosphate(2-) | intracellular | 2.7.1.11 | KP1_0050 or KP1_0082 or KP1_3290 or KP1_4848 | -
D-tagatose 1,6-bisphosphate D-glyceraldehyde-3-phosphate-lyase (glycerone-phosphate-forming) | D-tagatose 1,6-bisphosphate <-> D-glyceraldehyde 3-phosphate + glycerone phosphate | intracellular | 4.1.2.40 | KP1_4847 or KP1_4851 | -
2-dehydro-3-deoxy-D-galactonate-6-phosphate D-glyceraldehyde-3-phosphate-lyase (pyruvate-forming) | pyruvate + D-glyceraldehyde 3-phosphate <-> 6-phosphonato-2-dehydro-3-deoxy-D-galactate(3-) | intracellular | 4.1.2.21 | KP1_0755 or KP1_5474 | -
ATP:2-dehydro-3-deoxy-galactonokinase | H(+) + ADP + 6-phosphonato-2-dehydro-3-deoxy-D-galactate(3-) <-> 2-dehydro-3-deoxy-D-galactonate + ATP | intracellular | 2.7.1.58 | KP1_5475 | -
D-Galactonate hydro-lyase | D-galactonate <-> 2-dehydro-3-deoxy-D-galactonate + H2O | intracellular | 4.2.1.6 | KP1_5473 | -